One subsystem of iCHO3K_cho_prod_generic_unblocked (LewisLabUCSD/iCHO3K), a genome-scale metabolic model of an organism or community that the file does not name: 63 reactions and 44 genes.
The model file names no subsystems; reactions are grouped by the subsystem or pathway that their identifiers have in BiGG, VMH, KEGG or MetaCyc, so a group may be only a fragment of its pathway.

1. Gamma-Glutamyltransferase
   5-s-glutathionyl-l-dopa + h2o <=> 5-s-cysteinylglycine dopa + l-glutamate(1-)  (extracellular space)
   Genes: 100764088

2. Hydrogen peroxide synthesis (NADPH dependent), EC 1.6.3.1
   proton + nicotinamide adenine dinucleotide phosphate - reduced + o2 => hydrogen peroxide + nicotinamide adenine dinucleotide phosphate  (cytosol)
   Genes: 100764526 or 100774391

3. RE0918
   3'-monoiodo-l-thyronine 4'-o-sulfate + h2o <=> 3'-monoiodo-l-thyronine + proton + sulfate  (cytosol)

4. RE0908
   3,3'-diiodo-l-thyronine 4'-o-sulfate + h2o <=> 3,3-diiodo-l-thyronine + proton + sulfate  (cytosol)

5. RE0912
   3,3-diiodo-l-thyronine + 3'-phosphoadenosine 5'-phosphosulfate; (2r,3s,4r,5r)-5-(6-amino-9h-purin-9-yl)-4-hydroxy-2-({[(sulfonatooxy)phosphinato]oxy}methyl)oxolan-3-yl phosphate => 3,3'-diiodo-l-thyronine 4'-o-sulfate + proton + adenosine 3',5'-bismonophosphate  (cytosol)
   Genes: 100773186 or 100753375

6. Steryl-Sulfatase
   3,5-diiodo-l-thyronine 4-o-sulfate + h2o <=> 3,5-diiodo-l-thyronine + proton + sulfate  (cytosol)

7. tyrosine 3-monooxygenase
   o2 + tetrahydrobiopterin + l-tyrosine => 3,4-dihydroxy-l-phenylalanine; L-Dopa + tetrahydrobiopterin-4a-carbinolamine  (cytosol)
   Genes: 100760127

8. 3-Hydroxy-L-tyrosine carboxy-lyase, EC 4.1.1.28
   3,4-dihydroxy-l-phenylalanine; L-Dopa + proton => co2 + dopaminium(1+)  (cytosol)
   Genes: 100761742

9. 4-(2-Aminoethyl)-1,2-benzenediol:oxygen oxidoreductase(deaminating)(flavin-containing), EC 1.4.3.21, 1.4.3.4, 1.4.9.2
   dopaminium(1+) + h2o + o2 => 3,4-dihydroxyphenylacetaldehyde + hydrogen peroxide + ammonium  (cytosol)
   Genes: 100762926 or 100771382 or 100762635 or 100759648 or 100760815

10. 3,4-Dihydroxyphenylacetaldehyde:NADP+ oxidoreductase, EC 1.2.1.5
   3,4-dihydroxyphenylacetaldehyde + h2o + nicotinamide adenine dinucleotide phosphate <=> 3-4-dihydroxyphenylacetate + 2 proton + nicotinamide adenine dinucleotide phosphate - reduced  (cytosol)
   Genes: 100763332 or 100756470 or 100757371 or 100755596

11. 3,4-Dihydroxyphenylacetate:amet O-methyltransferase, EC 2.1.1.6
   3-4-dihydroxyphenylacetate + s-adenosyl-l-methionine => s-adenosyl-l-homocysteine + proton + homovanillate  (cytosol)
   Genes: 100770626

12. 3-Methoxy-4-hydroxyphenylacetaldehyde:NAD+ oxidoreductase, EC 1.2.1.5
   3-methoxy-4-hydroxyphenylacetaldehyde + h2o + nicotinamide adenine dinucleotide <=> 2 proton + homovanillate + nicotinamide adenine dinucleotide - reduced  (cytosol)
   Genes: 100768227 or 100763332 or 100756470 or 100757371 or 100755596

13. 3, 4-Dihydroxyphenylethanol:NADP+ Reductase
   3,4-dihydroxyphenylacetaldehyde + proton + nicotinamide adenine dinucleotide phosphate - reduced => 3,4-dihydroxyphenylethanol + nicotinamide adenine dinucleotide phosphate  (cytosol)
   Genes: 100689106

14. dopamine beta-monooxygenase, EC 1.14.17.1
   l-ascorbate + dopaminium(1+) + o2 + proton => dehydroascorbate + h2o + norepinephrine  (cytosol)
   Genes: 100758693 or 100761411

15. 4-[(1R)-2-Amino-1-hydroxyethyl]-1,2-benzenediol:oxygen oxidoreductase(deaminating)(flavin-containing), EC 1.4.3.4
   h2o + norepinephrine + o2 => 3,4-dihydroxymandelaldehyde + hydrogen peroxide + ammonium  (cytosol)
   Genes: 100760815 or 100759648

16. 3,4-Dihydroxyphenylethyleneglycol:NAD+ oxidoreductase, EC 1.1.1.1
   3,4-dihydroxymandelaldehyde + proton + nicotinamide adenine dinucleotide - reduced <=> 3,4-dihydroxyphenylethyleneglycol + nicotinamide adenine dinucleotide  (cytosol)
   Genes: 100760081 or 100767633 or 100767929 or 100759594 or 100767061 or 100759210

17. 3,4-Dihydroxymandelaldehyde:NAD+ oxidoreductase, EC 1.2.1.5
   3,4-dihydroxymandelaldehyde + h2o + nicotinamide adenine dinucleotide => 3,4-dihydroxymandelate + 2 proton + nicotinamide adenine dinucleotide - reduced  (cytosol)
   Genes: 100763332 or 100755596 or 100756470 or 100757371 or 100768227

18. 3,4-Dihydroxymandelaldehyde:NADP+ oxidoreductase, EC 1.2.1.5
   3,4-dihydroxymandelaldehyde + h2o + nicotinamide adenine dinucleotide phosphate <=> 3,4-dihydroxymandelate + 2 proton + nicotinamide adenine dinucleotide phosphate - reduced  (cytosol)
   Genes: 100763332 or 100755596 or 100756470 or 100757371

19. noradrenaline N-methyltransferase, EC 2.1.1.28
   s-adenosyl-l-methionine + norepinephrine => adrenaline + s-adenosyl-l-homocysteine + proton  (cytosol)
   Genes: 100768410

20. 4-[(1R)-1-Hydroxy-2-(methylamino)ethyl]-1,2-benzenediol:oxygen oxidoreductase(deaminating)(flavin-containing), EC 1.4.3.4
   adrenaline + h2o + o2 => 3,4-dihydroxymandelaldehyde + hydrogen peroxide + methylamine  (cytosol)
   Genes: 100760815 or 100759648

21. Methylamine oxidase, EC 1.4.3.21, 1.4.3.6
   h2o + methylamine + o2 => formaldehyde + hydrogen peroxide + ammonium  (cytosol)
   Genes: 100762926 or 100763954 or 100762635 or 100771382

22. formaldehyde dehydrogenase, EC 1.1.1.284, 1.2.1.1
   formaldehyde + reduced glutathione + nicotinamide adenine dinucleotide <=> s-formylglutathione + proton + nicotinamide adenine dinucleotide - reduced  (cytosol)
   Genes: 100767929

23. S-Formylglutathione hydralase
   s-formylglutathione + h2o => formate + reduced glutathione + proton  (cytosol)
   Genes: 100774799

24. RE1916
   l-dopaquinone + reduced glutathione <=> 5-s-glutathionyl-l-dopa  (cytosol)
   Genes: 100750644

25. RE2296
   dopamine o-quinone + reduced glutathione <=> 5-s-glutathionyl-dopamine  (cytosol)
   Genes: 100750644

26. S-Adenosyl-L-methionine:catechol O-methyltransferase, EC 2.1.1.6
   adrenaline + s-adenosyl-l-methionine => s-adenosyl-l-homocysteine + proton + metanephrine  (cytosol)
   Genes: 100762102

27. Norepinephrine Sulfotransferase
   norepinephrine + 3'-phosphoadenosine 5'-phosphosulfate; (2r,3s,4r,5r)-5-(6-amino-9h-purin-9-yl)-4-hydroxy-2-({[(sulfonatooxy)phosphinato]oxy}methyl)oxolan-3-yl phosphate => proton + sulfate derivative of norepinephrine + adenosine 3',5'-bismonophosphate  (cytosol)
   Genes: 100769643 or 100764411 or 100773186 or 100753375

28. S-Adenosyl-L-methionine:catechol O-methyltransferase, EC 2.1.1.6
   s-adenosyl-l-methionine + norepinephrine => s-adenosyl-l-homocysteine + proton + l-normetanephrine  (cytosol)
   Genes: 100770626 or 100762102

29. monoamine oxidase (L-Normetanephrine), EC 1.4.3.4
   h2o + l-normetanephrine + o2 => 3-methoxy-4-hydroxyphenylglycolaldehyde + hydrogen peroxide + ammonium  (cytosol)
   Genes: 100760815 or 100759648

30. 3-Methoxy-4-hydroxyphenylglycolaldehyde:NAD+ oxidoreductase, EC 1.2.1.5
   3-methoxy-4-hydroxyphenylglycolaldehyde + h2o + nicotinamide adenine dinucleotide => 3-methoxy-4-hydroxymandelate + 2 proton + nicotinamide adenine dinucleotide - reduced  (cytosol)
   Genes: 100768227 or 100763332 or 100756470 or 100757371 or 100755596

31. 3-Methoxy-4-hydroxyphenylglycolaldehyde:NADP+ oxidoreductase, EC 1.2.1.5
   3-methoxy-4-hydroxyphenylglycolaldehyde + h2o + nicotinamide adenine dinucleotide phosphate <=> 3-methoxy-4-hydroxymandelate + 2 proton + nicotinamide adenine dinucleotide phosphate - reduced  (cytosol)
   Genes: 100763332 or 100755596 or 100756470 or 100757371

32. Dopamine:amet O-methyltransferase, EC 2.1.1.6
   s-adenosyl-l-methionine + dopaminium(1+) => 3-methoxytyramine + s-adenosyl-l-homocysteine + proton  (cytosol)
   Genes: 100770626

33. 3-Methoxytyramine:oxygen oxidoreductase (deaminating), EC 1.4.3.4
   3-methoxytyramine + h2o + o2 => 3-methoxy-4-hydroxyphenylacetaldehyde + hydrogen peroxide + ammonium  (cytosol)
   Genes: 100760815 or 100759648

34. RE1925
   3-methoxytyramine + acetaldehyde <=> n-methylsalsolinol + h2o  (cytosol)

35. Dopamine Sulfotransferase, EC 2.8.2.1
   dopaminium(1+) + 3'-phosphoadenosine 5'-phosphosulfate; (2r,3s,4r,5r)-5-(6-amino-9h-purin-9-yl)-4-hydroxy-2-({[(sulfonatooxy)phosphinato]oxy}methyl)oxolan-3-yl phosphate => dopamine 3-o-sulfate + proton + adenosine 3',5'-bismonophosphate  (cytosol)
   Genes: 100769643 or 100753375

36. Dopamine 4-O-Sulfotransferase
   dopaminium(1+) + 3'-phosphoadenosine 5'-phosphosulfate; (2r,3s,4r,5r)-5-(6-amino-9h-purin-9-yl)-4-hydroxy-2-({[(sulfonatooxy)phosphinato]oxy}methyl)oxolan-3-yl phosphate => dopamine 4-o-sulphate + proton + adenosine 3',5'-bismonophosphate  (cytosol)
   Genes: 100764411

37. RE1918
   acetaldehyde + dopaminium(1+) <=> (-)-salsolinol + h2o  (cytosol)

38. RE1923
   (-)-salsolinol + s-adenosyl-l-methionine => n-methylsalsolinol + s-adenosyl-l-homocysteine + proton  (cytosol)

39. Tyrosinase: Dopamine Oxidation
   2 dopaminium(1+) + o2 => 2 dopamine o-quinone + 2 h2o  (cytosol)
   Genes: 100752294

40. Dopamine 4-O-Glucuronidation
   dopaminium(1+) + udp-d-glucuronate => dopamine-4-o-glucuronide + proton + udp c9h11n2o12p2  (cytosol)
   Genes: (100765856 and 100770803) or 100767985 or 100770830 or 100754969

41. Dopamine 3-O-Glucuronidation
   dopaminium(1+) + udp-d-glucuronate => dopamine-3-o-glucuronide + proton + udp c9h11n2o12p2  (cytosol)
   Genes: (100770803 and 100765856) or (100767985 and 100765856) or 100754969 or 100770830

42. Tyrosine:dopa oxidase (dopaquinone producing 2), EC 1.14.18.1
   2 3,4-dihydroxy-l-phenylalanine; L-Dopa + o2 => 2 l-dopaquinone + 2 h2o  (cytosol)
   Genes: 100752294

43. Dopaquinone isomerase 1
   l-dopaquinone <=> leucodopachrome + proton  (cytosol)

44. L-dopachrome isomerase 1
   2 leucodopachrome + o2 => 2 l-dopachrome + 2 h2o  (cytosol)
   Genes: 100752294

45. Dopachrome tautomerase, EC 5.3.3.12
   l-dopachrome <=> 5,6-dihydroxyindole-2-carboxylate  (cytosol)
   Genes: 100764118

46. RE3201
   5,6-dihydroxyindole-2-carboxylate + o2 => 5,6-indolequinone-2-carboxylate + hydrogen peroxide  (cytosol)

47. Tyrosinase
   5,6-dihydroxyindole-2-carboxylate => Melanin c  (cytosol)
   Genes: 100774614

48. Tyrosinase 2
   2 5,6-dihydroxyindole-2-carboxylate + o2 => 2 5,6-indolequinone-2-carboxylic acid + 2 h2o  (cytosol)
   Genes: 100774614

49. RE3198
   l-dopachrome + proton + nicotinamide adenine dinucleotide - reduced <=> leucodopachrome + nicotinamide adenine dinucleotide  (cytosol)

50. Dopamine-O-Quinone Cysteine Addition
   l-cysteine + l-dopaquinone => 5-s-cysteinyldopamine  (cytosol)

51. L-Tyrosine carboxy-lyase, EC 4.1.1.25, 4.1.1.28
   proton + l-tyrosine => co2 + tyramine  (cytosol)
   Genes: 100761742

52. Tyramine Sulfotransferase
   3'-phosphoadenosine 5'-phosphosulfate; (2r,3s,4r,5r)-5-(6-amino-9h-purin-9-yl)-4-hydroxy-2-({[(sulfonatooxy)phosphinato]oxy}methyl)oxolan-3-yl phosphate + tyramine => proton + adenosine 3',5'-bismonophosphate + tyramine o-sulfate  (cytosol)
   Genes: 100769643 or 100753375

53. Tyramine:oxygen oxidoreductase(deaminating)(flavin-containing) (cytosol), EC 1.4.3.21, 1.4.3.22, 1.4.3.4
   h2o + o2 + tyramine => 4-hydroxyphenylacetaldehyde + hydrogen peroxide + ammonium  (cytosol)
   Genes: 100760815 or 100759648

54. 4-Hydroxyphenylacetaldehyde:NADP+ oxidoreductase, EC 1.2.1.5
   4-hydroxyphenylacetaldehyde + h2o + nicotinamide adenine dinucleotide phosphate <=> 4-hydroxyphenylacetate + 2 proton + nicotinamide adenine dinucleotide phosphate - reduced  (cytosol)
   Genes: 100768227 or 100763332 or 100756470 or 100757371 or 100755596

55. 5, 6-Dihydroxyindole:Oxygen Oxidoreductase
   2 5,6-Dihydroxyindole + o2 => 2 indole-5,6-quinone + 2 h2o  (cytosol)
   Genes: 100752294

56. Tyrosine:dopa oxidase, EC 1.14.18.1
   o2 + 2 l-tyrosine => 2 3,4-dihydroxy-l-phenylalanine; L-Dopa  (cytosol)
   Genes: 100752294

57. L-Tyrosine:Oxygen Oxidoreductase (Deaminating), EC 1.4.3.2
   h2o + o2 + l-tyrosine => 3-(4-hydroxyphenyl)pyruvate + hydrogen peroxide + ammonium  (cytosol)
   Genes: 100773063

58. Iodide:hydrogen-peroxide oxidoreductase 2, EC 1.11.1.8
   3-iodo-l-tyrosine + iodine c => 3,5-diiodo-l-tyrosine + proton + iodide  (cytosol)
   Genes: 100774668

59. Iodide:hydrogen-peroxide oxidoreductase 3, EC 1.11.1.8
   3,5-diiodo-l-tyrosine + 3-iodo-l-tyrosine + hydrogen peroxide => 2-aminoacrylate + 2 h2o + triiodothyronine  (cytosol)
   Genes: 100774668

60. Triiodothyronine Sulfotransferase, EC 2.8.2.1
   3'-phosphoadenosine 5'-phosphosulfate; (2r,3s,4r,5r)-5-(6-amino-9h-purin-9-yl)-4-hydroxy-2-({[(sulfonatooxy)phosphinato]oxy}methyl)oxolan-3-yl phosphate + triiodothyronine => proton + adenosine 3',5'-bismonophosphate + triiodothyronine sulfate  (cytosol)
   Genes: 100769643 or 100764411 or 100753375

61. Iodide:hydrogen-peroxide oxidoreductase 4, EC 1.11.1.8
   2 3,5-diiodo-l-tyrosine + hydrogen peroxide => 2-aminoacrylate + 2 h2o + l-thyroxine  (cytosol)
   Genes: 100774668

62. thyroid peroxidase, EC 1.11.1.8
   hydrogen peroxide + 2 proton + 2 iodide => 2 h2o + iodine c  (cytosol)
   Genes: 100774668

63. Iodide:hydrogen-peroxide oxidoreductase, EC 1.11.1.8
   iodine c + l-tyrosine => 3-iodo-l-tyrosine + proton + iodide  (cytosol)
   Genes: 100774668

Genes: 100760081, 100767633, 100767929, 100759594, 100767061, 100759210, 100770626, 100763332, 100756470, 100757371, 100755596, 100768227, 100761742, 100760815, 100759648, 100762926, 100771382, 100762635, 100764118, 100758693, 100761411, 100752294, 100769643, 100753375, 100764411, 100764088, 100764526, 100774391, 100774668, 100763954, 100768410, 100773186, 100750644, 100762102, 100774799, 100760127, 100774614, 100773063, 100765856, 100770803, 100767985, 100770830, 100754969, 100689106

Subsystem: Tyrosine metabolism